One subsystem of Lactobacillus curvatus strain WiKim38 (Tjmoutinho/Lactobacillus), a genome-scale metabolic model of Latilactobacillus curvatus: 7 reactions and 7 genes.
The model file names no subsystems; reactions are grouped by the subsystem or pathway that their identifiers have in BiGG, VMH, KEGG or MetaCyc, so a group may be only a fragment of its pathway.

1. ATP:thiamine diphosphotransferase, EC 2.7.6.2
   ATP + Thiamin <=> AMP + TPP + H+  (cytosol)
   Genes: 28038_._26_._peg_._1364

2. ATP:thiamin-phosphate phosphotransferase, EC 2.7.4.16
   ATP + H+ + Thiamine phosphate <=> ADP + TPP  (cytosol)
   Genes: 28038_._26_._peg_._1039

3. Thiamin hydrolase, EC 3.5.99.2
   H2O + Thiamin => H+ + Toxopyrimidine + 4-Methyl-5--2-hydroxyethyl-thiazole  (cytosol)
   Genes: 28038_._26_._peg_._1642

4. ATP:4-amino-5-hydroxymethyl-2-methylpyrimidine 5-phosphotransferase, EC 2.7.1.49
   ATP + Toxopyrimidine <=> ADP + H+ + 4-Amino-5-phosphomethyl-2-methylpyrimidine  (cytosol)
   Genes: 28038_._26_._peg_._1112 or 28038_._26_._peg_._64

5. ATP:4-amino-2-methyl-5-phosphomethylpyrimidine phosphotransferase, EC 2.7.4.7
   ATP + H+ + 4-Amino-5-phosphomethyl-2-methylpyrimidine <=> ADP + 4-Amino-2-methyl-5-diphosphomethylpyrimidine  (cytosol)
   Genes: 28038_._26_._peg_._1112 or 28038_._26_._peg_._64

6. 2-methyl-4-amino-5-hydroxymethylpyrimidine-diphosphate:4-methyl-5-(2-phosphoethyl)-thiazole 2-methyl-4-aminopyridine-5-methenyltransferase, EC 2.5.1.3
   4-Methyl-5--2-phosphoethyl-thiazole + 4-Amino-2-methyl-5-diphosphomethylpyrimidine <=> PPi + Thiamine phosphate  (cytosol)
   Genes: 28038_._26_._peg_._63

7. ATP:4-methyl-5-(2-hydroxyethyl)-thiazole 2-phosphotransferase, EC 2.7.1.50
   ATP + 4-Methyl-5--2-hydroxyethyl-thiazole <=> ADP + H+ + 4-Methyl-5--2-phosphoethyl-thiazole  (cytosol)
   Genes: 28038_._26_._peg_._65

Genes: 28038_._26_._peg_._63, 28038_._26_._peg_._1112, 28038_._26_._peg_._64, 28038_._26_._peg_._1364, 28038_._26_._peg_._1642, 28038_._26_._peg_._65, 28038_._26_._peg_._1039

Subsystem: Thiamine metabolism